Inorganic Ion Transport and Metabolism in an organism or community that the file does not name
Subsystem of 251226_iABA974_updated_ETC (AzizBenA/iABA974_SoF1_GEM), a genome-scale metabolic model of an organism or community that the file does not name. It holds 57 reactions and 61 genes.
The model file names no subsystems; reactions are grouped by the subsystem or pathway that their identifiers have in BiGG, VMH, KEGG or MetaCyc, so a group may be only a fragment of its pathway.

reaction | equation | compartment | EC | gene rule | PMID
ASR: Arsenate reductase | Arsenate + 2 Reduced glutathione + 2 H+ -> Arsenite + Oxidized glutathione + H2O | cytosol | 1.20.4.1 | AAFOLC_03490 or AAFOLC_03810 | -
CA2t3pp: Calcium (Ca+2) transport out via proton antiport (periplasm) | Calcium [cytosol] + H+ [periplasm] -> Calcium [periplasm] + H+ [cytosol] | several | - | AAFOLC_10955 | -
CU2abcpp: Copper (Cu+2) ABC transporter (periplasm) | ATP [cytosol] + Copper [cytosol] + H2O [cytosol] -> ADP [cytosol] + Copper [periplasm] + H+ [cytosol] + Phosphate [cytosol] | several | 3.6.3.4 | AAFOLC_00825 or AAFOLC_21225 | -
FDMO2: FMNH2-dependent monooxygenase (methanesulfonate) | Reduced FMN + Methanesulfonate + O2 -> Formaldehyde + FMN + H2O + H+ + Sulfite | cytosol | 1.14.14.34, 1.14.14.5 | - | -
FE3DCITabcpp: Iron transport from ferric-dicitrate via ABC system (periplasm) | ATP [cytosol] + Fe(III)dicitrate [periplasm] + H2O [cytosol] -> ADP [cytosol] + 2 Citrate [cytosol] + Iron (Fe3+) [cytosol] + H+ [cytosol] + Phosphate [cytosol] | several | - | - | -
FEENTERabcpp: Fe-enterobactin transport via ABC system (periplasm) | ATP [cytosol] + Fe-enterobactin [periplasm] + H2O [cytosol] -> ADP [cytosol] + Fe-enterobactin [cytosol] + H+ [cytosol] + Phosphate [cytosol] | several | 3.6.3.34 | - | -
FEENTERR3: Fe-enterobactin reduction (Fe(III)-unloading) | 2 Fe-enterobactin + Reduced riboflavin -> 2 Enterochelin + 2 Fe2+ + 2 H+ + Riboflavin | cytosol | - | - | -
FE2t3pp: Iron (Fe+2) transport out via proton antiport (periplasm) | Fe2+ [cytosol] + H+ [periplasm] -> Fe2+ [periplasm] + H+ [cytosol] | several | - | AAFOLC_04330 | -
FE2abcpp: Iron (II) transport via ABC system (periplasm) | ATP [cytosol] + Fe2+ [periplasm] + H2O [cytosol] -> ADP [cytosol] + Fe2+ [cytosol] + H+ [cytosol] + Phosphate [cytosol] | several | - | AAFOLC_02075 and AAFOLC_02080 and AAFOLC_02085 and AAFOLC_02090 | -
FEROc: Ferroxidase | 4 Fe2+ + 4 H+ + O2 -> 4 Iron (Fe3+) + 2 H2O | cytosol | 1.16.3.1 | AAFOLC_05550 | -
FE2t2pp: Iron (II) transport in via proton symport (periplasm) | Fe2+ [periplasm] + H+ [periplasm] -> Fe2+ [cytosol] + H+ [cytosol] | several | - | AAFOLC_04380 | -
FEROpp: Ferroxidase | 4 Fe2+ + 4 H+ + O2 -> 4 Iron (Fe3+) + 2 H2O | periplasm | 1.16.3.1 | AAFOLC_14520 | -
FE3abcpp: Iron (III) transport via ABC system (periplasm to cytoplasm) | ATP [cytosol] + Iron (Fe3+) [periplasm] + H2O [cytosol] -> ADP [cytosol] + Iron (Fe3+) [cytosol] + H+ [cytosol] + Phosphate [cytosol] | several | 3.6.3.30 | AAFOLC_15655 or (AAFOLC_14510 and AAFOLC_15655) or (AAFOLC_14510 and AAFOLC_14515 and AAFOLC_15655) | -
FEENTERtex: Enterochelin transport (secretion periplasm) | Enterochelin [periplasm] + H+ [periplasm] -> Enterochelin [extracellular space] + H+ [cytosol] | several | - | - | -
HG2abcpp: Mercury (Hg+2) ABC transporter (periplasm) | ATP [cytosol] + H2O [cytosol] + Mercury charged 2 [cytosol] -> ADP [cytosol] + H+ [cytosol] + Mercury charged 2 [periplasm] + Phosphate [cytosol] | several | - | AAFOLC_00825 | -
HG2t3pp: Mercury (Hg+2) transport out via proton antiport (periplasm) | H+ [periplasm] + Mercury charged 2 [cytosol] -> H+ [cytosol] + Mercury charged 2 [periplasm] | several | - | AAFOLC_04330 | -
MG2tpp: Magnesium (+2) transport in via diffusion | Magnesium [periplasm] -> Magnesium [cytosol] | several | - | AAFOLC_09525 or AAFOLC_16170 | -
MG2uabcpp: Magnesium (Mg+2) ABC transporter (ubtake, periplasm) | ATP [cytosol] + H2O [cytosol] + Magnesium [periplasm] -> ADP [cytosol] + H+ [cytosol] + Magnesium [cytosol] + Phosphate [cytosol] | several | 3.6.3.2 | AAFOLC_10735 or (AAFOLC_00625 and AAFOLC_17185) | -
MOBDabcpp: Molybdate transport via ABC system (periplasm) | ATP [cytosol] + H2O [cytosol] + Molybdate [periplasm] -> ADP [cytosol] + H+ [cytosol] + Molybdate [cytosol] + Phosphate [cytosol] | several | 3.6.3.29 | AAFOLC_07500 or AAFOLC_09745 or AAFOLC_18160 or AAFOLC_18175 or (AAFOLC_07500 and AAFOLC_18160) or (AAFOLC_09745 and AAFOLC_09750 and AAFOLC_09755) or (AAFOLC_18160 and AAFOLC_18165 and AAFOLC_18170 and AAFOLC_18175) | -
NAt3_2pp: Sodium proton antiporter (H:NA is 2) (periplasm) | 2 H+ [periplasm] + Sodium [cytosol] -> 2 H+ [cytosol] + Sodium [periplasm] | several | - | AAFOLC_20700 | -
NAt3pp: Sodium transport out via proton antiport (cytoplasm to periplasm) | H+ [periplasm] + Sodium [cytosol] -> H+ [cytosol] + Sodium [periplasm] | several | - | AAFOLC_00740 or AAFOLC_10955 | -
NH4tpp: Ammonia reversible transport (periplasm) | Ammonium [periplasm] <-> Ammonium [cytosol] | several | - | AAFOLC_00880 (can also be spontaneous) | -
O2tpp: O2 transport via diffusion (periplasm) | O2 [periplasm] <-> O2 [cytosol] | several | - | none (spontaneous) | -
PIuabcpp: Phosphate transport via ABC system (uptake, periplasm) | ATP [cytosol] + H2O [cytosol] + Phosphate [periplasm] -> ADP [cytosol] + H+ [cytosol] + 2 Phosphate [cytosol] | several | 3.6.3.27 | AAFOLC_16485 or (AAFOLC_05170 and AAFOLC_05180 and AAFOLC_05185) or (AAFOLC_05170 and AAFOLC_05175 and AAFOLC_05180 and AAFOLC_05185) | -
SALCHS4FEabcpp: Salmochelin S4 Fe III transport via ABC system periplasm | ATP [cytosol] + H2O [cytosol] + Salmochelin-S4-Fe-III [periplasm] -> ADP [cytosol] + H+ [cytosol] + Phosphate [cytosol] + Salmochelin-S4-Fe-III [cytosol] | several | - | - | -
SALCHS4FER1: Salmochelin S4 Fe III reduction Fe III unloading | FADH2 + 2 Salmochelin-S4-Fe-III -> FAD + 2 Fe2+ + 2 H+ + 2 Salmochelin-S4 | cytosol | - | - | -
SALCHS4tex: Salmochelin S4 transport secretion periplasm | H+ [periplasm] + Salmochelin-S4 [periplasm] -> H+ [cytosol] + Salmochelin-S4 [extracellular space] | several | - | - | -
SELTt: Selenite transport via diffusion, cytosol | Selenite [extracellular space] <-> Selenite [cytosol] | several | - | - | -
SELabcpp: Selenatenate transport via ABC system (periplasm) | ATP [cytosol] + H2O [cytosol] + Selenate [periplasm] -> ADP [cytosol] + H+ [cytosol] + Phosphate [cytosol] + Selenate [cytosol] | several | - | AAFOLC_18160 or (AAFOLC_11255 and AAFOLC_13370) or (AAFOLC_18165 and AAFOLC_18175) or (AAFOLC_01820 and AAFOLC_19670 and AAFOLC_19675) | -
SELtpp: Selenate transport via proton symport (periplasm) | 2 H+ [periplasm] + Selenate [periplasm] -> 2 H+ [cytosol] + Selenate [cytosol] | several | - | AAFOLC_07500 | -
SLNTabcpp: Selenite ABC transporter (periplasm) | ATP [cytosol] + H2O [cytosol] + Selenite [periplasm] -> ADP [cytosol] + H+ [cytosol] + Phosphate [cytosol] + Selenite [cytosol] | several | - | AAFOLC_18160 | -
SLNTtpp: Selenite transport via proton symport (periplasm) | H+ [periplasm] + Selenite [periplasm] -> H+ [cytosol] + Selenite [cytosol] | several | - | AAFOLC_07500 | -
SO4t2pp: Sulfate transport in via proton symport (periplasm to cytoplasm) | H+ [periplasm] + Sulfate [periplasm] -> H+ [cytosol] + Sulfate [cytosol] | several | - | AAFOLC_09845 | -
H2SO: Hydrogen sulfide oxidation | Hydrogen sulfide + 2 O2 <-> 2 H+ + Sulfate | cytosol | - | - | -
SULabcpp: Sulfate transport via ABC system (periplasm) | ATP [cytosol] + H2O [cytosol] + Sulfate [periplasm] -> ADP [cytosol] + H+ [cytosol] + Phosphate [cytosol] + Sulfate [cytosol] | several | 3.6.3.25 | AAFOLC_02605 or AAFOLC_07500 or AAFOLC_18160 or AAFOLC_18175 or (AAFOLC_07500 and AAFOLC_18160) or (AAFOLC_18165 and AAFOLC_18175) or (AAFOLC_09745 and AAFOLC_09750 and AAFOLC_09755) or (AAFOLC_18160 and AAFOLC_18165 and AAFOLC_18170 and AAFOLC_18175) | -
TSULabcpp: Thiosulfate transport via ABC system (periplasm) | ATP [cytosol] + H2O [cytosol] + Thiosulfate [periplasm] -> ADP [cytosol] + H+ [cytosol] + Phosphate [cytosol] + Thiosulfate [cytosol] | several | 3.6.3.25 | AAFOLC_07500 or AAFOLC_18160 or AAFOLC_18175 or (AAFOLC_07500 and AAFOLC_18160) or (AAFOLC_18165 and AAFOLC_18175) or (AAFOLC_18160 and AAFOLC_18165 and AAFOLC_18170 and AAFOLC_18175) | -
CD2abcpp: Cadmium (Cd+2) ABC transporter (periplasm) | ATP [cytosol] + Cadmium [cytosol] + H2O [cytosol] -> ADP [cytosol] + Cadmium [periplasm] + H+ [cytosol] + Phosphate [cytosol] | several | 3.6.3.3, 3.6.3.46 | AAFOLC_00825 | -
CD2tpp: Cadmium (+2) transport in via permease (no H+) | Cadmium [periplasm] -> Cadmium [cytosol] | several | - | - | -
CD2t3pp: Cadmium (Cd+2) transport out via proton antiport (periplasm) | Cadmium [cytosol] + H+ [periplasm] -> Cadmium [periplasm] + H+ [cytosol] | several | - | AAFOLC_04330 or AAFOLC_10860 | -
CLt3_2pp: Chloride transport out via proton antiport (2:1) (periplasm) | 2 Chloride [cytosol] + H+ [periplasm] -> 2 Chloride [periplasm] + H+ [cytosol] | several | - | AAFOLC_07380 | -
CLtipp: Chloride ion transport in via diffusion (periplasm) | Chloride [periplasm] -> Chloride [cytosol] | several | - | - | -
COBALT2abcpp: Cobalt (Co+2) ABC transporter (periplasm) | ATP [cytosol] + Co2+ [cytosol] + H2O [cytosol] -> ADP [cytosol] + Co2+ [periplasm] + H+ [cytosol] + Phosphate [cytosol] | several | - | AAFOLC_00825 or (AAFOLC_00780 and AAFOLC_17405) | -
COBALT2tpp: Cobalt transport in via permease (no H+) | Co2+ [periplasm] -> Co2+ [cytosol] | several | - | AAFOLC_09525 | -
COBALT2t3pp: Cobalt (Co+2) transport out via proton antiport (periplasm) | Co2+ [cytosol] + H+ [periplasm] -> Co2+ [periplasm] + H+ [cytosol] | several | - | AAFOLC_04330 or AAFOLC_10860 | -
Cobalt2abcppI: Cobalt II transport via ABC system periplasm I | ATP [cytosol] + Co2+ [periplasm] + H2O [cytosol] -> ADP [cytosol] + Co2+ [cytosol] + H+ [cytosol] + Phosphate [cytosol] | several | - | AAFOLC_00780 or (AAFOLC_00780 and AAFOLC_17405) | -
Kabcpp: Potassium ABC transporter (periplasm) | ATP [cytosol] + H2O [cytosol] + Potassium [periplasm] -> ADP [cytosol] + H+ [cytosol] + Potassium [cytosol] + Phosphate [cytosol] | several | 3.6.3.10, 3.6.3.12 | AAFOLC_19080 or (AAFOLC_19090 and AAFOLC_19095) or (AAFOLC_19085 and AAFOLC_19090 and AAFOLC_19095) | -
Kt3pp: Potassium transport out via proton antiport (periplasm) | H+ [periplasm] + Potassium [cytosol] -> H+ [cytosol] + Potassium [periplasm] | several | - | AAFOLC_00665 or AAFOLC_00740 or AAFOLC_10955 or AAFOLC_12935 or AAFOLC_13150 or AAFOLC_16710 | -
Kt2pp: Potassium transport in via proton symport (periplasm) | H+ [periplasm] + Potassium [periplasm] -> H+ [cytosol] + Potassium [cytosol] | several | - | AAFOLC_05870 or AAFOLC_15050 or (AAFOLC_15050 and AAFOLC_21205) | -
MN2t3pp: Manganese (Mn+2) transport out via proton antiport (periplasm) | H+ [periplasm] + Manganese [cytosol] -> H+ [cytosol] + Manganese [periplasm] | several | - | AAFOLC_04330 or AAFOLC_10860 | -
MNabc_1: Manganese Mn2 transport via ABC system periplasm | ATP [cytosol] + H2O [cytosol] + Manganese [periplasm] -> ADP [cytosol] + H+ [cytosol] + Manganese [cytosol] + Phosphate [cytosol] | several | 3.6.3.35 | (AAFOLC_10995 and AAFOLC_11005) or (AAFOLC_02075 and AAFOLC_02080 and AAFOLC_02085) or (AAFOLC_02075 and AAFOLC_02080 and AAFOLC_02085 and AAFOLC_02090) | -
NI2abcpp: Nickle (Ni+2) ABC transporter (periplasm) | ATP [cytosol] + H2O [cytosol] + Nickel [cytosol] -> ADP [cytosol] + H+ [cytosol] + Nickel [periplasm] + Phosphate [cytosol] | several | 3.6.3.24 | AAFOLC_00825 | -
NI2tpp: Nickel (+2) transport in via permease (no H+) | Nickel [periplasm] -> Nickel [cytosol] | several | - | AAFOLC_09525 | -
NI2t3pp: Nickle (Ni+2) transport out via proton antiport (periplasm) | H+ [periplasm] + Nickel [cytosol] -> H+ [cytosol] + Nickel [periplasm] | several | - | AAFOLC_04330 or AAFOLC_10860 | -
NI2uabcpp: Nickel transport via ABC system (uptake, periplasm) | ATP [cytosol] + H2O [cytosol] + Nickel [periplasm] -> ADP [cytosol] + H+ [cytosol] + Nickel [cytosol] + Phosphate [cytosol] | several | 3.6.3.24 | AAFOLC_17405 or (AAFOLC_00780 and AAFOLC_17405) | -
ZN2abcpp: Zinc (Zn+2) ABC transporter, efflux (periplasm) | ATP [cytosol] + H2O [cytosol] + Zinc [cytosol] -> ADP [cytosol] + H+ [cytosol] + Phosphate [cytosol] + Zinc [periplasm] | several | 3.6.3.5 | AAFOLC_00825 | -
ZN2tpp: Zinc transport in via permease (no H+) | Zinc [periplasm] -> Zinc [cytosol] | several | - | - | -
ZN2t3pp: Zinc (Zn+2) transport out via proton antiport (periplasm) | H+ [periplasm] + Zinc [cytosol] -> H+ [cytosol] + Zinc [periplasm] | several | - | AAFOLC_04330 or AAFOLC_10860 | -